One subsystem of iCZ946 (ecunha1996/model_analysis), a genome-scale metabolic model of an organism or community that the file does not name: 49 reactions and 30 genes.

1. 1-deoxy-D-xylulose-5-phosphate synthase, EC 2.2.1.7
   D-glyceraldehyde 3-phosphate + H+ + Pyruvate -> CO2 + 1-Deoxy-D-xylulose 5-phosphate  (chloroplast)
   Genes: AJ007559.1

2. 1-deoxy-D-xylulose-5-phosphate reductoisomerase, EC 1.1.1.267
   1-Deoxy-D-xylulose 5-phosphate + H+ + NADPH <-> 2-C-Methyl-D-erythritol 4-phosphate + NADP+  (chloroplast)
   Genes: maker_Scaffold_2326-augustus-gene-0.19

3. 2-C-methyl-D-erythritol 4-phosphate cytidylyltransferase, EC 2.7.7.60
   2-C-Methyl-D-erythritol 4-phosphate + CTP <-> 4-(Cytidine 5'-diphospho)-2-C-methyl-D-erythritol + Diphosphate  (chloroplast)
   Genes: maker_Scaffold_2201-augustus-gene-0.19

4. 4-(cytidine 5'-diphospho)-2-C-methyl-D-erythritol kinase, EC 2.7.1.148
   4-(Cytidine 5'-diphospho)-2-C-methyl-D-erythritol + ATP -> ADP + H+ + 2-Phospho-4-(cytidine 5'-diphospho)-2-C-methyl-D-erythritol  (chloroplast)
   Genes: maker_Scaffold_12-augustus-gene-0.31

5. 2-C-methyl-D-erythritol 2,4-cyclodiphosphate synthase, EC 4.6.1.12
   2-Phospho-4-(cytidine 5'-diphospho)-2-C-methyl-D-erythritol <-> 2-C-Methyl-D-erythritol 2,4-cyclodiphosphate + CMP  (chloroplast)
   Genes: maker_Scaffold_223-augustus-gene-0.73

6. 4-hydroxy-3-methylbut-2-en-1-yl diphosphate synthase, EC 1.17.4.3
   2-C-Methyl-D-erythritol 2,4-cyclodiphosphate + Protein dithiol <-> H+ + 1-Hydroxy-2-methyl-2-butenyl 4-diphosphate + H2O + Protein disulfide  (chloroplast)
   Genes: maker_Scaffold_1193-augustus-gene-0.28

7. isopentenyl-diphosphate synthase, EC 1.17.1.2
   H+ + 1-Hydroxy-2-methyl-2-butenyl 4-diphosphate + NADPH -> H2O + Isopentenyl diphosphate + NADP+  (chloroplast)
   Genes: FJ175675.1.1

8. farnesyl pyrophosphate synthase, chloroplast, EC 2.5.1.10
   Geranyl diphosphate + Isopentenyl diphosphate -> trans,trans-Farnesyl diphosphate + H+ + Diphosphate  (chloroplast)
   Genes: maker_Scaffold_1117-augustus-gene-0.67

9. geranylgeranyl diphosphate synthase, EC 2.5.1.29
   trans,trans-Farnesyl diphosphate + Isopentenyl diphosphate -> Geranylgeranyl diphosphate + H+ + Diphosphate  (chloroplast)
   Genes: genemark_Scaffold_1696-abinit-gene-0.4

10. geranylgeranyl diphosphate reductase, EC 1.3.1.-
   Geranylgeranyl diphosphate + 3 H+ + 3 NADPH <-> 3 NADP+ + Phytyl diphosphate  (chloroplast)
   Genes: maker_Scaffold_458-augustus-gene-0.118

11. homogentisate phytyltransferase, EC 2.5.1.-
   Homogentisate + Phytyl diphosphate -> CO2 + 2-Methyl-6-phytylquinol + Diphosphate  (chloroplast)
   Genes: genemark_Scaffold_30-abinit-gene-0.13

12. 2-methyl-6-phytylquinol methyltransferase, EC 2.1.1.-
   S-Adenosyl-L-methionine + 2-Methyl-6-phytylquinol <-> S-Adenosyl-L-homocysteine + 2,3-Dimethyl-5-phytylquinol + H+  (chloroplast)
   Genes: maker_Scaffold_3072-augustus-gene-0.8

13. tocopherol cyclase (gamma), EC 5.5.1.24
   2,3-Dimethyl-5-phytylquinol -> gamma-Tocopherol  (chloroplast)
   Genes: genemark_Scaffold_1711-abinit-gene-0.7

14. gamma-tocopherol methyltransferase, EC 2.1.1.95
   S-Adenosyl-L-methionine + gamma-Tocopherol -> S-Adenosyl-L-homocysteine + alpha-Tocopherol + H+  (chloroplast)
   Genes: maker_Scaffold_635-augustus-gene-0.169

15. tocopherol cyclase (delta), EC 5.5.1.24
   2-Methyl-6-phytylquinol -> delta-Tocopherol  (chloroplast)
   Genes: genemark_Scaffold_1711-abinit-gene-0.7

16. delta-tocopherol methyltransferase, EC 2.1.1.95
   S-Adenosyl-L-methionine + delta-Tocopherol -> S-Adenosyl-L-homocysteine + beta-Tocopherol + H+  (chloroplast)
   Genes: maker_Scaffold_635-augustus-gene-0.169

17. beta-tocopherol methyltransferase
   S-Adenosyl-L-methionine + beta-Tocopherol -> S-Adenosyl-L-homocysteine + alpha-Tocopherol + H+  (chloroplast)
   Genes: maker_Scaffold_635-augustus-gene-0.169

18. geranyl pyrophosphate synthase, chloroplast, EC 2.5.1.29
   Dimethylallyl diphosphate + Isopentenyl diphosphate -> Geranyl diphosphate + H+ + Diphosphate  (chloroplast)
   Genes: genemark_Scaffold_1696-abinit-gene-0.4

19. isopentenyl-diphosphate Delta-isomerase, chloroplast, EC 5.3.3.2
   Isopentenyl diphosphate -> Dimethylallyl diphosphate  (chloroplast)
   Genes: (maker_Scaffold_128-augustus-gene-0.127) or (maker_Scaffold_294-augustus-gene-0.128)

20. dimethylallyl-diphosphate synthase, EC 1.17.1.2
   H+ + 1-Hydroxy-2-methyl-2-butenyl 4-diphosphate + NADPH -> Dimethylallyl diphosphate + H2O + NADP+  (chloroplast)
   Genes: FJ175675.1.1

21. isopentenyl-diphosphate Delta-isomerase, EC 5.3.3.2
   Isopentenyl diphosphate -> Dimethylallyl diphosphate  (cytoplasm)
   Genes: (maker_Scaffold_128-augustus-gene-0.127) or (maker_Scaffold_294-augustus-gene-0.128)

22. geranyl pyrophosphate synthase, EC 2.5.1.29
   Dimethylallyl diphosphate + Isopentenyl diphosphate -> Geranyl diphosphate + Diphosphate  (cytoplasm)
   Genes: genemark_Scaffold_1696-abinit-gene-0.4

23. farnesyl pyrophosphate synthase, EC 2.5.1.10
   Geranyl diphosphate + Isopentenyl diphosphate -> trans,trans-Farnesyl diphosphate + Diphosphate  (cytoplasm)
   Genes: maker_Scaffold_1117-augustus-gene-0.67

24. presqualene-diphosphate synthase, EC 2.5.1.21
   2 trans,trans-Farnesyl diphosphate -> Diphosphate + Presqualene diphosphate  (cytoplasm)
   Genes: maker_Scaffold_1166-augustus-gene-0.31

25. squalene synthase, EC 2.5.1.21
   H+ + NADPH + Presqualene diphosphate -> NADP+ + Diphosphate + Squalene  (cytoplasm)
   Genes: maker_Scaffold_1166-augustus-gene-0.31

26. squalene monooxygenase, EC 1.14.99.7
   H+ + NADPH + O2 + Squalene <-> H2O + NADP+ + (S)-Squalene-2,3-epoxide  (cytoplasm)
   Genes: maker_Scaffold_955-augustus-gene-0.102

27. cycloartenol synthase, EC 5.4.99.8
   (S)-Squalene-2,3-epoxide <-> Cycloartenol  (cytoplasm)
   Genes: augustus_masked_Scaffold_336-abinit-gene-0.2

28. cycloartenol 24-C-methyltransferase, EC 2.1.1.41
   S-Adenosyl-L-methionine + Cycloartenol <-> S-Adenosyl-L-homocysteine + H+ + 24-Methylenecycloartanol  (cytoplasm)
   Genes: maker_Scaffold_668-snap-gene-0.19

29. cycloeucalenol synthase
   2 H+ + 24-Methylenecycloartanol + NADPH + 2 O2 <-> Cycloeucalenol + Formate + 2 H2O + NADP+  (cytoplasm)

30. cycloeucalenol cycloisomerase, EC 5.5.1.9
   Cycloeucalenol <-> Obtusifoliol  (cytoplasm)
   Genes: maker_Scaffold_166-snap-gene-0.265

31. obtusifoliol,NADPH:oxygen oxidoreductase (14-methyl cleaving), EC 1.14.13.70
   2 H+ + 3 NADPH + 3 O2 + Obtusifoliol -> Formate + 4 H2O + 4alpha-Methyl-5alpha-ergosta-8,14,24(28)-trien-3beta-ol + 3 NADP+  (cytoplasm)
   Genes: maker_Scaffold_1389-augustus-gene-0.53

32. 4alpha-methylzymosterol demethylase
   4alpha-Methylzymosterol + H+ + 2 NADPH + 2 O2 <-> Formate + 2 H2O + 2 NADP+ + Zymosterol  (cytoplasm)

33. lanosterol,NADPH:oxygen oxidoreductase (14-methyl cleaving), EC 1.14.13.70
   2 H+ + Lanosterol + 3 NADPH + 3 O2 <-> 4,4-Dimethyl-5alpha-cholesta-8,14,24-trien-3beta-ol + Formate + 4 H2O + 3 NADP+  (cytoplasm)
   Genes: maker_Scaffold_1389-augustus-gene-0.53

34. 4,4-dimethyl-5alpha-cholesta-8,24-dien-3beta-ol:NADP+ D14-oxidoreductase, EC 1.3.1.70
   4,4-Dimethyl-5alpha-cholesta-8,14,24-trien-3beta-ol + H+ + NADPH <-> 4,4-dimethyl-5alpha-cholesta-8,24-dien-3beta-ol + NADP+  (cytoplasm)
   Genes: maker_Scaffold_1237-snap-gene-0.34

35. 4,4-dimethyl-5alpha-cholesta-8,24-dien-3beta-ol monooxygenase, EC 1.14.13.72
   4,4-dimethyl-5alpha-cholesta-8,24-dien-3beta-ol + 2 H+ + 3 NADPH + 3 O2 <-> 4alpha-Methylzymosterol-4-carboxylate + 4 H2O + 3 NADP+  (cytoplasm)
   Genes: maker_Scaffold_76-augustus-gene-0.253

36. 4alpha-methylzymosterol-4-carboxylate 3-dehydrogenase (decarboxylating), EC 1.1.1.170
   4alpha-Methylzymosterol-4-carboxylate + NADP+ -> 3-Keto-4-methylzymosterol + CO2 + NADPH  (cytoplasm)
   Genes: genemark_Scaffold_1698-abinit-gene-0.22

37. 4alpha-methylzymosterol reductase, EC 1.1.1.270
   3-Keto-4-methylzymosterol + 2 H2O + NADP+ <-> 4alpha-Methylzymosterol + H+ + NADPH + O2  (cytoplasm)
   Genes: maker_Scaffold_875-augustus-gene-0.215

38. delta8,24-cholestadien-3beta-ol delta7-delta8-isomerase, EC 5.3.3.5
   Zymosterol -> 5alpha-Cholesta-7,24-dien-3beta-ol  (cytoplasm)
   Genes: (maker_Scaffold_459-snap-gene-0.192) or (augustus_masked_Scaffold_234-abinit-gene-0.31)

39. 5alpha-cholesta-7,24-dien-3beta-ol D24-reductase, EC 1.3.1.72
   5alpha-Cholesta-7,24-dien-3beta-ol + H+ + NADPH -> Lathosterol + NADP+  (cytoplasm)
   Genes: maker_Scaffold_1378-augustus-gene-0.49

40. lathosterol, NADPH:oxygen 5-oxidoreductase, EC 1.14.21.6
   H+ + Lathosterol + NADPH + O2 -> Cholesta-5,7-dien-3beta-ol + 2 H2O + NADP+  (cytoplasm)
   Genes: maker_Scaffold_474-augustus-gene-0.106

41. vitamin D3 synthesis (non-enzymatic, UV-light requiring)
   Cholesta-5,7-dien-3beta-ol + photon (281 to 306 nm, UVB) -> Vitamin D3  (cytoplasm)

42. 7-dehydrodesmosterol desaturase
   5alpha-Cholesta-7,24-dien-3beta-ol + FAD <-> 7-Dehydrodesmosterol + FADH2  (cytoplasm)

43. 7-dehydroesmosterol reductase, EC 1.3.1.72
   7-Dehydrodesmosterol + H+ + NADPH -> Cholesta-5,7-dien-3beta-ol + NADP+  (cytoplasm)
   Genes: maker_Scaffold_1378-augustus-gene-0.49

44. desmosterol desaturase
   7-Dehydrodesmosterol + FADH2 <-> Desmosterol + FAD  (cytoplasm)

45. desmosterol reductase, EC 1.3.1.72
   Desmosterol + H+ + NADPH -> Cholesterol + NADP+  (cytoplasm)
   Genes: maker_Scaffold_1378-augustus-gene-0.49

46. zymosterol reductase, EC 1.3.1.72
   H+ + NADPH + Zymosterol -> NADP+ + Zymostenol  (cytoplasm)
   Genes: maker_Scaffold_1378-augustus-gene-0.49

47. 5alpha-cholest-7-en-3beta-ol delta7-delta8-isomerase, EC 5.3.3.5
   Zymostenol -> Lathosterol  (cytoplasm)
   Genes: (maker_Scaffold_459-snap-gene-0.192) or (augustus_masked_Scaffold_234-abinit-gene-0.31)

48. 4alpha-methyl-5alpha-ergosta-8,14,24(28)-trien-3beta-ol reductase, EC 1.3.1.70
   H+ + 4alpha-Methyl-5alpha-ergosta-8,14,24(28)-trien-3beta-ol + NADPH <-> 4alpha-Methylfecosterol + NADP+  (cytoplasm)
   Genes: maker_Scaffold_1237-snap-gene-0.34

49. lanosterol synthase, EC 5.4.99.7
   (S)-Squalene-2,3-epoxide <-> Lanosterol  (cytoplasm)
   Genes: augustus_masked_Scaffold_336-abinit-gene-0.2

Subsystem: Biosynthesis of steroids